Sesquiterpenoid and triterpenoid biosynthesis - Streptomyces sp. 11-1-2
KEGG pathway strq00909
Organism: Streptomyces sp. 11-1-2 (Prokaryotes > Bacteria > Actinomycetota > Streptomyces)
Genes are placed on KEGG's reference pathway by orthology. The organism may not use every step.
Only part of this genome's gene assignments is listed here.
Class: Metabolism > Metabolism of terpenoids and polyketides

[Reactions]
Squalene <=> Diploptene (R07322, EC 5.4.99.17). Catalysed by squalene-hopene/tetraprenyl-beta-curcumene cyclase: CGL27_03830.
Squalene => Diplopterol. Squalene + H2O <=> Diplopterol (R07323, EC 4.2.1.129). Catalysed by squalene-hopene/tetraprenyl-beta-curcumene cyclase: CGL27_03830.
